# ABC transporters - Mycobacterium tuberculosis EAI5/NITR206
KEGG pathway mtue02010
Organism: Mycobacterium tuberculosis EAI5/NITR206 (Prokaryotes > Bacteria > Actinomycetota > Mycobacterium)
Projected from a reference pathway through KEGG orthologs, so not all of it need apply to this organism.
Class: Environmental Information Processing > Membrane transport

Interactions and regulation (reference wiring, genes placed by orthology):
Key: -> activation, -| inhibition, => induced expression, =| repressed expression, --- binding, -+- dissociation, ..> indirect effect, -/- lost interaction, ... state change.
Sulfate/Thiosulfate is linked to the complex of J114_12840 [cysA] + J114_12845 [cysW] + J114_12850 [cysU] (relation type not given)
Orthophosphate is linked to the complex of J114_04995 [pstB]/J114_04365 [pstB] + J114_04980 [pstA] + J114_04975 [pstC]/J114_05005 [pstC] + J114_04970 [pstS]/J114_04990 [pstS]/J114_05000 [pstS] (relation type not given)
Lipopolysaccharide is linked to the complex of J114_20200 [wzt] + J114_20210 [wzm] (relation type not given)
Molybdate is linked to the complex of J114_09910 [modC] + J114_09905 [modB] + J114_09900 [modA] (relation type not given)
Ciprofloxacin/Norfloxacin/Moxifloxacin is linked to the complex of J114_14350 [fluoroquinolone transport system ATP-binding protein] + J114_14345 [fluoroquinolone transport system permease protein] + J114_14340 [fluoroquinolone transport system permease protein] (relation type not given)
Maltose/Maltodextrin is linked to J114_10900 [msmX]/J114_06675 [msmX] (relation type not given)
Betaine/Choline/L-Proline is linked to the complex of J114_20070 [opuA] + J114_20060 [opuBD]/J114_20065 [opuBD] + J114_20075 [opuC] (relation type not given)
Galactose oligosaccharide/Cyclomaltodextrin/Maltodextrin is linked to J114_10900 [msmX]/J114_06675 [msmX] (relation type not given)
Melibiose/Raffinose/Isomaltotriose is linked to J114_10900 [msmX]/J114_06675 [msmX] (relation type not given)
Mannitol/D-Sorbitol is linked to J114_10900 [msmX]/J114_06675 [msmX] (relation type not given)
Sucrose/Maltose/alpha,alpha-Trehalose is linked to J114_10900 [msmX]/J114_06675 [msmX] (relation type not given)
Oligopeptide is linked to the complex of J114_19575 [oppC] + J114_19580 [oppB] + J114_19585 [oppA] (relation type not given)
alpha,alpha-Trehalose/Maltose is linked to the complex of J114_06670 [thuG] + J114_06665 [thuF] + J114_06660 [thuE] (relation type not given)
Glutathione is linked to the complex of J114_06900 [gsiA] + J114_06905 [gsiD] + J114_06910 [gsiC] + J114_06895 [gsiB] (relation type not given)
Cellobiose is linked to J114_10900 [msmX]/J114_06675 [msmX] (relation type not given)
alpha-1,5-L-Arabinobiose/alpha-1,5-L-Arabinotriose/alpha-1,5-L-Arabinotetraose is linked to J114_10900 [msmX]/J114_06675 [msmX] (relation type not given)
Chitobiose is linked to J114_10900 [msmX]/J114_06675 [msmX] (relation type not given)
Phospholipid is linked to the complex of J114_03500 [mlaF] + J114_00930 [mlaE] group (J114_00930 [mlaE], J114_00935 [mlaE], J114_10480 [mlaE], J114_10485 [mlaE], J114_18715 [mlaE], J114_18720 [mlaE], J114_03135 [mlaE], J114_03140 [mlaE]) + J114_00940 [mlaD] group (J114_00940 [mlaD], J114_00945 [mlaD], J114_00950 [mlaD], J114_00960 [mlaD], J114_00965 [mlaD], J114_10490 [mlaD], J114_10495 [mlaD], J114_10500 [mlaD], J114_10505 [mlaD], J114_10510 [mlaD], J114_10515 [mlaD], J114_18685 [mlaD], J114_18690 [mlaD], J114_18695 [mlaD], J114_18700 [mlaD], J114_18705 [mlaD], J114_18710 [mlaD], J114_03145 [mlaD], J114_03150 [mlaD], J114_03155 [mlaD], J114_03160 [mlaD], J114_03165 [mlaD], J114_03170 [mlaD], J114_00955 [mlaD]) (relation type not given)
D-Glucose/D-Mannose is linked to J114_10900 [msmX]/J114_06675 [msmX] (relation type not given)
Biotin is linked to J114_12455 [ecfT] (relation type not given)
sn-Glycerol 3-phosphate is linked to the complex of J114_15105 [ugpC] + J114_15115 [ugpE] + J114_15120 [ugpA] + J114_15110 [ugpB] (relation type not given)

Genes:
J114_12855: sulfate-binding lipoprotein subI [K23163]
J114_12850: sulfate ABC transporter permease [K02046]
J114_12845: sulfate-transport integral membrane protein ABCtransporter [K02047]
J114_12840: sulfate-transport ATP-binding protein ABCtransporter [K02045; EC 7.3.2.3]
J114_09900: molybdate-binding lipoprotein [K02020]
J114_09905: ABC transporter permease [K02018]
J114_09910: molybdenum ABC transporter ATP-binding protein [K02017; EC 7.3.2.5]
J114_20075: glycine/betaine ABC transporter substrate-binding protein [K05845]
J114_20060: osmoprotectant (glycinebetaine/carnitine/choline/L-proline) transport integralmembrane protein ABC transporter [K05846]
J114_20065: osmoprotectant (glycinebetaine/carnitine/choline/L-proline) transport integralmembrane protein ABC transporter [K05846]
J114_20070: osmoprotectant (glycine betaine/carnitine/choline/L-proline) transport ATP-binding protein ABC transporter proV [K05847; EC 7.6.2.9]
J114_10900: sugar-transport ATP-binding protein ABCtransporter [K10112; EC 7.5.2.-]
J114_06675: sugar-transport ATP-binding protein ABCtransporter [K10112; EC 7.5.2.-]
J114_06660: sugar-binding lipoprotein LpqY [K10236]
J114_06665: sugar-transport integral membrane protein ABC transporter SugA [K10237]
J114_06670: sugar-transport integral membrane protein ABC transporter SugB [K10238]
J114_00940: virulence factor [K02067]
J114_00945: MCE-family protein [K02067]
J114_00950: MCE-family protein [K02067]
J114_00960: MCE-family lipoprotein [K02067]
J114_00965: MCE-family protein [K02067]
J114_10490: MCE-family protein mce3A [K02067]
J114_10495: MCE-family protein [K02067]
J114_10500: virulence factor mce family protein [K02067]
J114_10505: virulence factor Mce family protein [K02067]
J114_10510: MCE-family lipoprotein [K02067]
J114_10515: MCE-family protein MCE3F [K02067]
J114_18685: MCE-family protein [K02067]
J114_18690: MCE-family lipoprotein [K02067]
J114_18695: MCE-family protein mce4D [K02067]
J114_18700: MCE-family protein [K02067]
J114_18705: MCE-family protein [K02067]
J114_18710: MCE-family protein [K02067]
J114_03145: MCE-family protein [K02067]
J114_03150: MCE-family protein mce2B [K02067]
J114_03155: MCE-family protein [K02067]
J114_03160: virulence factor Mce family protein [K02067]
J114_03165: MCE-family lipoprotein lprL (MCE-family lipoprotein mce2e) [K02067]
J114_03170: MCE-family protein mce2F [K02067]
J114_00955: MCE-family protein [K02067]
J114_00930: hypothetical protein [K02066]
J114_00935: integral membrane protein YRBE1B [K02066]
J114_10480: integral membrane protein [K02066]
J114_10485: hypothetical protein [K02066]
J114_18715: integral membrane protein [K02066]
J114_18720: integral membrane protein [K02066]
J114_03135: integral membrane protein [K02066]
J114_03140: integral membrane protein YrbE2b [K02066]
J114_03500: ribonucleotide-transport ATP-binding protein ABC transporter MKL [K02065]
J114_15110: sn-glycerol-3-phosphate-binding lipoprotein [K05813]
J114_15120: sn-glycerol-3-phosphate transport membrane protein ABC transporter ugpA [K05814]
J114_15115: sn-glycerol-3-phosphate transport integral membrane protein ABC transporter UGPE [K05815]
J114_15105: sn-glycerol-3-phosphate transport ATP-bindingprotein ABC transporter [K05816; EC 7.6.2.10]
J114_04970: phosphate ABC transporter substrate-binding protein [K02040]
J114_04990: periplasmic phosphate-binding lipoprotein PSTS2 (PBP-2) (PSTS2) [K02040]
J114_05000: periplasmic phosphate-binding lipoprotein [K02040]
J114_04975: phosphate ABC transporter permease [K02037]
J114_05005: phosphate ABC transporter permease [K02037]
J114_04980: phosphate ABC transporter permease [K02038]
J114_04995: phosphate ABC transporter ATP-binding protein [K02036; EC 7.3.2.1]
J114_04365: phosphate transporter ATP-binding protein [K02036; EC 7.3.2.1]
J114_19585: periplasmic dipeptide-binding lipoprotein dppA [K15580]
J114_19580: peptide ABC transporter transmembrane protein [K15581]
J114_19575: peptide ABC transporter transmembrane protein [K15582]
J114_06895: periplasmic oligopeptide-binding lipoprotein oppA [K13889]
J114_06910: oligopeptide-transport integral membrane protein ABC transporter [K13890]
J114_06905: oligopeptide-transport integral membrane protein ABC transporter [K13891]
J114_06900: oligopeptide-transport ATP-binding protein ABCtransporter [K13892]
J114_12455: cobalt transport protein [K16785]
J114_20210: O-antigen/lipopolysaccharide transport integralmembrane protein ABC transporter [K09690]
J114_20200: o-antigen/lipopolysaccharide transportATP-binding protein ABC transporter [K09691; EC 7.5.2.14]
J114_14340: antibiotic ABC transporter transmembrane protein [K16905]
J114_14345: putative antibiotic-transport integral membrane leucine and valine rich protein ABC transporter [K16906]
J114_14350: putative antibiotic-transport ATP-binding protein ABC transporter [K16907; EC 7.6.2.-]
J114_16595: cell division protein FtsX [K09811]
J114_16600: Transporter subunit: ATP-binding component of ABC superfamily protein [K09812]
J114_07245: drugs-transport transmembrane ATP-bindingprotein ABC transporter [K14698; EC 7.-.-.-]
J114_07250: drugs-transport transmembrane ATP-bindingprotein ABC transporter [K14699; EC 7.-.-.-]
J114_01070: drugs-transport transmembrane ATP-bindingprotein ABC transporter [K18894]
J114_06860: drugs-transport transmembrane ATP-bindingprotein ABC transporter [K18887]
J114_08660: transmembrane ATP-binding protein ABC transporter cydC [K16012]
J114_08665: vytochrome' transport transmembrane ATP-bindingprotein ABC transporter [K16013]
J114_09710: drug ABC transporter ATP-binding protein [K02471]
